One subsystem of AGORA2 Actinobacillus pleuropneumoniae serovar 10 str D13039, a genome-scale metabolic model of Actinobacillus pleuropneumoniae serovar 10 str D13039, version 2.01: 25 reactions and 37 genes.

1. alcohol dehydrogenase (ethanol), EC 1.1.1.1, 1.1.1.71
   Ethanol + Nicotinamide adenine dinucleotide ⇌ Acetaldehyde + proton + Nicotinamide adenine dinucleotide - reduced  (cytosol)
   Genes: (WP_005628486.1 or WP_005612049.1 or WP_012340841.1 or APPSER10_RS05125 or APPSER10_RS10155) or (APPSER10_RS10155 or WP_012340841.1 or WP_005612049.1 or APPSER10_RS05125 or WP_005628486.1)

2. Aldehyde Dehydrogenase (Acetaldehyde, NAD), EC 1.2.1.3, 1.2.1.5
   Acetaldehyde + Water + Nicotinamide adenine dinucleotide → Acetate + 2 proton + Nicotinamide adenine dinucleotide - reduced  (cytosol)
   Genes: APPSER10_RS10425 or WP_005613533.1

3. aldehyde dehydrogenase D glyceraldehyde NAD
   D-Glyceraldehyde + Water + Nicotinamide adenine dinucleotide → D-glycerate + 2 proton + Nicotinamide adenine dinucleotide - reduced  (cytosol)
   Genes: APPSER10_RS10425 or WP_005613533.1

4. Enolase, EC 4.2.1.11
   D-Glycerate 2-phosphate ⇌ Water + Phosphoenolpyruvate  (cytosol)
   Genes: 754259.3.1171_3.peg

5. Pyruvate Kinase, EC 2.7.1.40
   ADP + proton + Phosphoenolpyruvate → ATP + Pyruvate  (cytosol)
   Genes: 754259.3.219_36.peg

6. L-Lactate Dehydrogenase, EC 1.1.1.27
   L-lactate + Nicotinamide adenine dinucleotide ⇌ proton + Nicotinamide adenine dinucleotide - reduced + Pyruvate  (cytosol)
   Genes: APPSER10_RS09640 or APPSER10_RS09640

7. fructose-1-phosphate kinase, EC 2.7.1.56
   ATP + D-Fructose 1-phosphate → ADP + D-Fructose 1,6-bisphosphate + proton  (cytosol)
   Genes: (unknown gene and (WP_005611489.1 or APPSER10_RS01920)) or (WP_005612340.1 or APPSER10_RS05040)

8. Fructose-Bisphosphate Aldolase, EC 4.1.2.13
   D-Fructose 1,6-bisphosphate ⇌ Dihydroxyacetone phosphate + Glyceraldehyde 3-phosphate  (cytosol)
   Genes: 754259.3.1306_5.peg

9. Triose-Phosphate Isomerase, EC 5.3.1.1
   Dihydroxyacetone phosphate ⇌ Glyceraldehyde 3-phosphate  (cytosol)
   Genes: 754259.3.2022_45.peg

10. Glyceraldehyde-3-Phosphate Dehydrogenase, EC 1.2.1.12, 1.2.1.59
   Glyceraldehyde 3-phosphate + Nicotinamide adenine dinucleotide + hydrogenphosphate ⇌ 3-Phospho-D-glyceroyl phosphate + proton + Nicotinamide adenine dinucleotide - reduced  (cytosol)
   Genes: 754259.3.495_11.peg

11. Acylphosphatase, EC 3.6.1.7
   3-Phospho-D-glyceroyl phosphate + Water → 3-Phospho-D-glycerate + proton + hydrogenphosphate  (cytosol)
   Genes: APPSER10_RS00850

12. Phosphoglycerate Kinase, EC 2.7.2.3
   3-Phospho-D-glycerate + ATP ⇌ 3-Phospho-D-glyceroyl phosphate + ADP  (cytosol)
   Genes: 754259.3.1307_30.peg

13. Diphosphoglyceromutase, EC 5.4.2.4
   3-Phospho-D-glyceroyl phosphate ⇌ 2,3-bisphosphonato-D-glycerate(5-) + proton  (cytosol)
   Genes: WP_005611830.1 or APPSER10_RS03265 or WP_005600807.1

14. D-Glyceraldehyde-3-phosphate:NADP+ oxidoreductase(phosphorylating), EC 1.2.1.13, 1.2.1.59
   Glyceraldehyde 3-phosphate + Nicotinamide adenine dinucleotide phosphate + hydrogenphosphate ⇌ 3-Phospho-D-glyceroyl phosphate + proton + Nicotinamide adenine dinucleotide phosphate - reduced  (cytosol)
   Genes: 754259.3.2108_12.peg

15. Phosphoglycerate Mutase, EC 5.4.2.1, 5.4.2.11, 5.4.2.12
   D-Glycerate 2-phosphate ⇌ 3-Phospho-D-glycerate  (cytosol)
   Genes: 754259.3.892_33.peg

16. Fructose-Bisphosphatase, EC 3.1.3.11
   D-Fructose 1,6-bisphosphate + Water → D-Fructose 6-phosphate + hydrogenphosphate  (cytosol)
   Genes: 754259.3.1479_8.peg or 754259.3.657_10.peg

17. Phosphofructokinase, EC 2.7.1.11
   ATP + D-Fructose 6-phosphate → ADP + D-Fructose 1,6-bisphosphate + proton  (cytosol)
   Genes: 754259.3.1182_22.peg

18. Glucose-6-Phosphate Isomerase, EC 5.3.1.9
   D-Glucose 6-phosphate ⇌ D-Fructose 6-phosphate  (cytosol)
   Genes: 754259.3.1195_27.peg or 754259.3.1196_27.peg

19. aldose 1-epimerase (glucose), reversible, EC 5.1.3.3
   beta D-glucose ⇌ D-glucose  (cytosol)
   Genes: APPSER10_RS05045 or APPSER10_RS09975

20. Hexokinase (D-Glucose:ATP), EC 2.7.1.1, 2.7.1.2
   ATP + D-glucose → ADP + D-Glucose 6-phosphate + proton  (cytosol)

21. Phosphoglucomutase, EC 5.4.2.2, 5.4.2.5, 5.4.2.8
   D-Glucose 1-phosphate ⇌ D-Glucose 6-phosphate  (cytosol)

22. glucose-1-phosphate adenylyltransferase, EC 2.7.7.27
   ATP + D-Glucose 1-phosphate + proton → ADP alpha-D-glucoside(2-) + Diphosphate  (cytosol)
   Genes: (APPSER10_RS01940 or glgC) and unknown gene

23. pyruvate dehydrogenase (dihydrolipoamide) reversible, EC 2.3.1.12
   S-Acetyldihydrolipoamide + Coenzyme A ⇌ Acetyl-CoA + dihydrolipoamide  (cytosol)
   Genes: APPSER10_RS03885

24. 3-Phospho-D-erythronate hydro-lyase
   3-Phospho-D-erythronate ⇌ Water + Phosphoenol-4-deoxy-3-tetrulosonate  (cytosol)
   Genes: APPSER10_RS01965 or WP_043995059.1

25. Phosphofructokinase, EC 2.7.1.11
   ATP + D-Tagatose 6-phosphate → ADP + proton + D-Tagatose 1,6-biphosphate  (cytosol)
   Genes: ((WP_005611489.1 or APPSER10_RS01920) and unknown gene) or APPSER10_RS05720 or (WP_005612340.1 or APPSER10_RS05040)

Genes: APPSER10_RS00850, WP_005628486.1, WP_005612049.1, WP_012340841.1, APPSER10_RS05125, APPSER10_RS10155, APPSER10_RS10425, WP_005613533.1, WP_005611830.1, APPSER10_RS03265, WP_005600807.1, 754259.3.1171_3.peg, 754259.3.1306_5.peg, 754259.3.1479_8.peg, 754259.3.657_10.peg, WP_005611489.1, APPSER10_RS01920, WP_005612340.1, APPSER10_RS05040, APPSER10_RS05045, APPSER10_RS09975, 754259.3.495_11.peg, 754259.3.2108_12.peg, APPSER10_RS01940, glgC, APPSER10_RS09640, APPSER10_RS03885, APPSER10_RS01965, WP_043995059.1, 754259.3.1182_22.peg, APPSER10_RS05720, 754259.3.1195_27.peg, 754259.3.1196_27.peg, 754259.3.1307_30.peg, 754259.3.892_33.peg, 754259.3.219_36.peg, 754259.3.2022_45.peg

Subsystem: Glycolysis/gluconeogenesis